One subsystem of 678932.3 (emmamglass/ProbioticsAndWomensHealth), a genome-scale metabolic model of Auritidibacter ignavus: 6 reactions and 1 gene.
The model file names no subsystems; reactions are grouped by the subsystem or pathway that their identifiers have in BiGG, VMH, KEGG or MetaCyc, so a group may be only a fragment of its pathway.
The model names genes by KEGG entries, such as aul:DCC27_001975. These are probably homologs, not this organism's own genes.

- 2-(2'-Methylthio)ethylmalate <=> 3-(2'-Methylthio)ethylmalate in the cytosol. 2-(2'-methylthio)ethylmalate hydroxymutase (EC 5.4.4.-), encoded by aul:DCC27_001975.
- 2-(7'-Methylthio)heptylmalate <=> 3-(7'-Methylthio)heptylmalate in the cytosol. 2-(3'-methylthio)heptylmalate hydroxymutase (EC 5.4.4.-), encoded by aul:DCC27_001975.
- 2-(4'-Methylthio)butylmalate <=> 3-(4'-Methylthio)butylmalate in the cytosol. 2-(3'-methylthio)butylmalate hydroxymutase (EC 5.4.4.-), encoded by aul:DCC27_001975.
- 2-(5'-Methylthio)pentylmalate <=> 3-(5'-Methylthio)pentylmalate in the cytosol. 2-(3'-methylthio)pentylmalate hydroxymutase (EC 5.4.4.-), encoded by aul:DCC27_001975.
- 2-(6'-Methylthio)hexylmalate <=> 3-(6'-Methylthio)hexylmalate in the cytosol. 2-(3'-methylthio)hexylmalate hydroxymutase (EC 5.4.4.-), encoded by aul:DCC27_001975.
- 2-(3'-Methylthio)propylmalate <=> 3-(3'-Methylthio)propylmalate in the cytosol. 2-(3'-methylthio)propylmalate hydroxymutase (EC 5.4.4.-), encoded by aul:DCC27_001975.

Subsystem: Glucosinolate biosynthesis